One subsystem of 1653435.0 (lanl/friendlyNets), a genome-scale metabolic model of Merdimonas faecis: 9 reactions and 7 genes.
The model file names no subsystems; reactions are grouped by the subsystem or pathway that their identifiers have in BiGG, VMH, KEGG or MetaCyc, so a group may be only a fragment of its pathway.

1. N-Acetyl-D-glucosamine-6-phosphate amidohydrolase, EC 3.5.1.25
   N-Acetyl-D-glucosamine 6-phosphate + H2O ⇌ Acetate + D-Glucosamine phosphate  (cytosol)
   Genes: nagA [WP_070089720.1]

2. D-glucosamine-6-phosphate aminohydrolase (ketol isomerizing), EC 3.5.99.6
   H2O + D-Glucosamine phosphate → NH3 + D-fructose-6-phosphate  (cytosol)
   Genes: nagB [WP_070087733.1]

3. D-Glucosamine 1-phosphate 1,6-phosphomutase, EC 5.4.2.10
   D-Glucosamine1-phosphate ⇌ D-Glucosamine phosphate  (cytosol)
   Genes: WP_270645163.1 or glmM [WP_070087404.1]

4. UDP-N-acetylmuramate:NADP+ oxidoreductase, EC 1.1.1.158, 1.3.1.98
   NADP + UDP-MurNAc ⇌ UDP-N-acetylglucosamine enolpyruvate + NADPH + H+  (cytosol)
   Genes: WP_270645092.1

5. Acetyl-CoA:D-glucosamine-1-phosphate N-acetyltransferase, EC 2.3.1.157
   D-Glucosamine1-phosphate + Acetyl-CoA → N-Acetyl-D-glucosamine1-phosphate + CoA + H+  (cytosol)
   Genes: WP_270644366.1

6. UTP:N-acetyl-alpha-D-glucosamine-1-phosphate uridylyltransferase, EC 2.7.7.23
   UTP + N-Acetyl-D-glucosamine1-phosphate → PPi + UDP-N-acetylglucosamine  (cytosol)
   Genes: WP_270644366.1

7. Phosphoenolpyruvate:UDP-N-acetyl-D-glucosamine 1-carboxyvinyl-transferase, EC 2.5.1.7
   UDP-N-acetylglucosamine + Phosphoenolpyruvate → Phosphate + UDP-N-acetylglucosamine enolpyruvate  (cytosol)
   Genes: BKD12_RS12205 [WP_070089619.1]

8. UDP-N-acetyl-D-glucosamine 4-epimerase, EC 5.1.3.2, 5.1.3.7
   UDP-N-acetylglucosamine → UDP-N-acetyl-D-galactosamine  (cytosol)

9. UDP-N-acetyl-D-glucosamine 2-epimerase, EC 5.1.3.14
   UDP-N-acetylglucosamine → UDP-N-acetyl-D-mannosamine  (cytosol)

Genes: nagA, nagB, WP_270645092.1, BKD12_RS12205, WP_270644366.1, WP_270645163.1, glmM

Subsystem: Amino sugar and nucleotide sugar metabolism